Cardiolipin Biosynthesis CL(i-14:0/i-15:0/a-21:0/22:0) (PW599092)

Organism: Bos taurus
Category: Metabolic
Propagated by homology from PW450005

Summary
Cardiolipin (CL) is an important component of the inner mitochondrial membrane where it constitutes about 20% of the total lipid composition. It is essential for the optimal function of numerous enzymes that are involved in mitochondrial energy metabolism (Wikipedia). Cardiolipin biosynthesis occurs mainly in the mitochondria, but there also exists an alternative synthesis route for CDP-diacylglycerol that takes place in the endoplasmic reticulum. This second route may supplement this pathway. All membrane-localized enzymes are coloured dark green in the image. First, dihydroxyacetone phosphate (or glycerone phosphate) from glycolysis is used by the cytosolic enzyme glycerol-3-phosphate dehydrogenase [NAD(+)] to synthesize sn-glycerol 3-phosphate. Second, the mitochondrial outer membrane enzyme glycerol-3-phosphate acyltransferase esterifies an acyl-group to the sn-1 position of sn-glycerol 3-phosphate to form 1-acyl-sn-glycerol 3-phosphate (lysophosphatidic acid or LPA). Third, the enzyme 1-acyl-sn-glycerol-3-phosphate acyltransferase converts LPA into phosphatidic acid (PA or 1,2-diacyl-sn-glycerol 3-phosphate) by esterifying an acyl-group to the sn-2 position of the glycerol backbone. PA is then transferred to the inner mitochondrial membrane to continue cardiolipin synthesis. Fourth, magnesium-dependent phosphatidate cytidylyltransferase catalyzes the conversion of PA into CDP-diacylglycerol. Fifth, CDP-diacylglycerol--glycerol-3-phosphate 3-phosphatidyltransferase synthesizes phosphatidylglycerophosphate (PGP). Sixth, phosphatidylglycerophosphatase and protein-tyrosine phosphatase dephosphorylates PGP to form phosphatidylglycerol (PG). Last, cardiolipin synthase catalyzes the synthesis of cardiolipin by transferring a phosphatidyl group from a second CDP-diacylglycerol to PG. It requires a divalent metal cation cofactor.

Proteins
Glycerol-3-phosphate dehydrogenase [NAD(+)], cytoplasmic (GPD1, Q5EA88); Glycerol-3-phosphate dehydrogenase [NAD(+)], cytoplasmic (GPD1, Q2HJE6); Phosphatidate cytidylyltransferase 2 (CDS2, A0JNC1); CDP-diacylglycerol--glycerol-3-phosphate 3-phosphatidyltransferase, mitochondrial (PGS1, Q2KJ28); Glycerol-3-phosphate acyltransferase; 1-Acyl-sn-glycerol-3-phosphate acyltransferase epsilon; Phosphatidylglycerophosphatase and protein-tyrosine phosphatase 1; Cardiolipin synthase

Genes in the diagram
GPAM, AGPAT4, PTPMT1, CRLS1

Metabolites
CDP-DG(i-14:0/i-15:0); Coenzyme A; Cytidine monophosphate; Cytidine triphosphate; Dihydroxyacetone phosphate; Glycerol 3-phosphate; Hydrogen Ion; Isopentadecanoyl-CoA; Isotetradecanoyl-CoA; LysoPA(i-14:0/0:0); NAD; NADH; PA(i-14:0/i-15:0); PG(16:0/16:0); PGP(i-14:0/i-15:0); Phosphate; Pyrophosphate; Water

Reactions among these elements
1. Dihydroxyacetone phosphate + NADH => Glycerol 3-phosphate + NAD; catalyst: Glycerol-3-phosphate dehydrogenase [NAD(+)], cytoplasmic (GPD1)
2. Isotetradecanoyl-CoA + Glycerol 3-phosphate => Coenzyme A + LysoPA(i-14:0/0:0); catalyst: Glycerol-3-phosphate acyltransferase
3. LysoPA(i-14:0/0:0) + Isopentadecanoyl-CoA => PA(i-14:0/i-15:0) + Coenzyme A; catalyst: 1-Acyl-sn-glycerol-3-phosphate acyltransferase epsilon
4. Cytidine triphosphate + PA(i-14:0/i-15:0) => Pyrophosphate + CDP-DG(i-14:0/i-15:0); catalyst: Phosphatidate cytidylyltransferase 2
5. CDP-DG(i-14:0/i-15:0) + Glycerol 3-phosphate => PGP(i-14:0/i-15:0) + Cytidine monophosphate; catalyst: CDP-diacylglycerol--glycerol-3-phosphate 3-phosphatidyltransferase, mitochondrial